# Cardiolipin Biosynthesis CL(20:4(5Z,8Z,11Z,14Z)/20:4(5Z,8Z,11Z,14Z)/22:5(4Z,7Z,10Z,13Z,16Z)/18:1(11Z)) (SMP0079908, PW080924)

Organism: Bos taurus
Category: Metabolic

## Description
Cardiolipin (CL) is an important component of the inner mitochondrial membrane where it constitutes about 20% of the total lipid composition. It is essential for the optimal function of numerous enzymes that are involved in mitochondrial energy metabolism. (Wikipedia) Cardiolipin biosynthesis occurs mainly in the mitochondria, but there also exists an alternative synthesis route for CDP-diacylglycerol that takes place in the endoplasmic reticulum. This second route may supplement this pathway. All membrane-localized enzymes are coloured dark green in the image. First, dihydroxyacetone phosphate (or glycerone phosphate) from glycolysis is used by the cytosolic enzyme glycerol-3-phosphate dehydrogenase [NAD(+)] to synthesize sn-glycerol 3-phosphate. Second, the mitochondrial outer membrane enzyme glycerol-3-phosphate acyltransferase esterifies an acyl-group to the sn-1 position of sn-glycerol 3-phosphate to form 1-acyl-sn-glycerol 3-phosphate (lysophosphatidic acid or LPA). Third, the enzyme 1-acyl-sn-glycerol-3-phosphate acyltransferase converts LPA into phosphatidic acid (PA or 1,2-diacyl-sn-glycerol 3-phosphate) by esterifying an acyl-group to the sn-2 position of the glycerol backbone. PA is then transferred to the inner mitochondrial membrane to continue cardiolipin synthesis. Fourth, magnesium-dependent phosphatidate cytidylyltransferase catalyzes the conversion of PA into CDP-diacylglycerol. Fifth, CDP-diacylglycerol--glycerol-3-phosphate 3-phosphatidyltransferase synthesizes phosphatidylglycerophosphate (PGP). Sixth, phosphatidylglycerophosphatase and protein-tyrosine phosphatase dephosphorylates PGP to form phosphatidylglycerol (PG). Last, cardiolipin synthase catalyzes the synthesis of cardiolipin by transferring a phosphatidyl group from a second CDP-diacylglycerol to PG. It requires a divalent metal cation cofactor.

## Steps
1. NADH + Dihydroxyacetone phosphate + Hydrogen Ion => NAD + Glycerol 3-phosphate; enzyme: Glycerol-3-phosphate dehydrogenase [NAD(+)], cytoplasmic (GPD1)
2. Arachidonyl-CoA + Glycerol 3-phosphate => Coenzyme A + LPA(20:4(5Z,8Z,11Z,14Z)/0:0); enzyme: Dihydroxyacetone phosphate acyltransferase (GNPAT)
3. LPA(20:4(5Z,8Z,11Z,14Z)/0:0) + Arachidonyl-CoA => Coenzyme A + PA(20:4(5Z,8Z,11Z,14Z)/20:4(5Z,8Z,11Z,14Z)); enzyme: 1-acyl-sn-glycerol-3-phosphate acyltransferase delta (AGPAT4)
4. Transport: PA(20:4(5Z,8Z,11Z,14Z)/20:4(5Z,8Z,11Z,14Z)) [Mitochondrial Outer Membrane] => PA(20:4(5Z,8Z,11Z,14Z)/20:4(5Z,8Z,11Z,14Z)) [Mitochondrial Inner Membrane]
5. Cytidine triphosphate + PA(20:4(5Z,8Z,11Z,14Z)/20:4(5Z,8Z,11Z,14Z)) => Pyrophosphate + CDP-DG(20:4(5Z,8Z,11Z,14Z)/20:4(5Z,8Z,11Z,14Z)); enzyme: Phosphatidate cytidylyltransferase 2 (CDS2); EC 2.7.7.41
6. CDP-DG(20:4(5Z,8Z,11Z,14Z)/20:4(5Z,8Z,11Z,14Z)) + Glycerol 3-phosphate => Cytidine monophosphate + PGP(20:4(5Z,8Z,11Z,14Z)/20:4(5Z,8Z,11Z,14Z)); enzyme: CDP-diacylglycerol--glycerol-3-phosphate 3-phosphatidyltransferase, mitochondrial (PGS1); EC 2.7.8.5
7. Water + PGP(20:4(5Z,8Z,11Z,14Z)/20:4(5Z,8Z,11Z,14Z)) => Phosphate + PG(20:4(5Z,8Z,11Z,14Z)/20:4(5Z,8Z,11Z,14Z)); enzyme: Protein tyrosine phosphatase, mitochondrial 1 (PTPMT1)
8. CDP-DG(22:5(4Z,7Z,10Z,13Z,16Z)/18:1(11Z)) + PG(20:4(5Z,8Z,11Z,14Z)/20:4(5Z,8Z,11Z,14Z)) => Cytidine monophosphate + CL(20:4(5Z,8Z,11Z,14Z)/20:4(5Z,8Z,11Z,14Z)/22:5(4Z,7Z,10Z,13Z,16Z)/18:1(11Z)); enzyme: CRLS1 protein (CRLS1)

## Linked pathways
Glycolysis via Dihydroxyacetone phosphate

## Proteins
Glycerol-3-phosphate dehydrogenase [NAD(+)], cytoplasmic (GPD1, Q5EA88); Phosphatidate cytidylyltransferase 2 (CDS2, A0JNC1); Dihydroxyacetone phosphate acyltransferase (GNPAT, A4IF87); CDP-diacylglycerol--glycerol-3-phosphate 3-phosphatidyltransferase, mitochondrial (PGS1, Q2KJ28); CRLS1 protein (CRLS1, A5PJS7); Protein tyrosine phosphatase, mitochondrial 1 (PTPMT1, Q2NKZ7); 1-acyl-sn-glycerol-3-phosphate acyltransferase delta (AGPAT4, Q5E9R2)

## Metabolites
Arachidonyl-CoA; CDP-DG(20:4(5Z,8Z,11Z,14Z)/20:4(5Z,8Z,11Z,14Z)); CDP-DG(22:5(4Z,7Z,10Z,13Z,16Z)/18:1(11Z)); CL(20:4(5Z,8Z,11Z,14Z)/20:4(5Z,8Z,11Z,14Z)/22:5(4Z,7Z,10Z,13Z,16Z)/18:1(11Z)); Coenzyme A; Cytidine monophosphate; Cytidine triphosphate; Dihydroxyacetone phosphate; Glycerol 3-phosphate; Hydrogen Ion; LPA(20:4(5Z,8Z,11Z,14Z)/0:0); NAD; NADH; PA(20:4(5Z,8Z,11Z,14Z)/20:4(5Z,8Z,11Z,14Z)); PG(20:4(5Z,8Z,11Z,14Z)/20:4(5Z,8Z,11Z,14Z)); PGP(20:4(5Z,8Z,11Z,14Z)/20:4(5Z,8Z,11Z,14Z)); Phosphate; Pyrophosphate; Water